Cardiolipin Biosynthesis CL(a-13:0/i-14:0/i-12:0/i-17:0)[rac] (SMP0559709, PW591755)

Organism: Bos taurus
Category: Metabolite Pathway / Metabolic
Propagated by homology from SMP0389227

Summary
Cardiolipin (CL) is an important component of the inner mitochondrial membrane where it constitutes about 20% of the total lipid composition. It is essential for the optimal function of numerous enzymes that are involved in mitochondrial energy metabolism (Wikipedia). Cardiolipin biosynthesis occurs mainly in the mitochondria, but there also exists an alternative synthesis route for CDP-diacylglycerol that takes place in the endoplasmic reticulum. This second route may supplement this pathway. All membrane-localized enzymes are coloured dark green in the image. First, dihydroxyacetone phosphate (or glycerone phosphate) from glycolysis is used by the cytosolic enzyme glycerol-3-phosphate dehydrogenase [NAD(+)] to synthesize sn-glycerol 3-phosphate. Second, the mitochondrial outer membrane enzyme glycerol-3-phosphate acyltransferase esterifies an acyl-group to the sn-1 position of sn-glycerol 3-phosphate to form 1-acyl-sn-glycerol 3-phosphate (lysophosphatidic acid or LPA). Third, the enzyme 1-acyl-sn-glycerol-3-phosphate acyltransferase converts LPA into phosphatidic acid (PA or 1,2-diacyl-sn-glycerol 3-phosphate) by esterifying an acyl-group to the sn-2 position of the glycerol backbone. PA is then transferred to the inner mitochondrial membrane to continue cardiolipin synthesis. Fourth, magnesium-dependent phosphatidate cytidylyltransferase catalyzes the conversion of PA into CDP-diacylglycerol. Fifth, CDP-diacylglycerol--glycerol-3-phosphate 3-phosphatidyltransferase synthesizes phosphatidylglycerophosphate (PGP). Sixth, phosphatidylglycerophosphatase and protein-tyrosine phosphatase dephosphorylates PGP to form phosphatidylglycerol (PG). Last, cardiolipin synthase catalyzes the synthesis of cardiolipin by transferring a phosphatidyl group from a second CDP-diacylglycerol to PG. It requires a divalent metal cation cofactor.

Proteins
Glycerol-3-phosphate dehydrogenase [NAD(+)], cytoplasmic (GPD1, Q5EA88); Glycerol-3-phosphate dehydrogenase [NAD(+)], cytoplasmic (GPD1, Q2HJE6); Phosphatidate cytidylyltransferase 2 (CDS2, A0JNC1); CDP-diacylglycerol--glycerol-3-phosphate 3-phosphatidyltransferase, mitochondrial (PGS1, Q2KJ28); Glycerol-3-phosphate acyltransferase; 1-Acyl-sn-glycerol-3-phosphate acyltransferase epsilon; Phosphatidylglycerophosphatase and protein-tyrosine phosphatase 1; Cardiolipin synthase

Genes in the diagram
GPAM, AGPAT4, PTPMT1, CRLS1

Metabolites
Anteisotridecanoyl-CoA; CDP-DG(a-13:0/i-14:0); CDP-DG(i-12:0/i-17:0); Coenzyme A; Cytidine monophosphate; Cytidine triphosphate; Dihydroxyacetone phosphate; Glycerol 3-phosphate; Hydrogen Ion; Isotetradecanoyl-CoA; LysoPA(a-13:0/0:0); NAD; NADH; PA(a-13:0/i-14:0); PG(16:0/16:0); PGP(a-13:0/i-14:0); Phosphate; Pyrophosphate; Water

Reactions among these elements
1. Dihydroxyacetone phosphate + NADH => Glycerol 3-phosphate + NAD; catalysed by Glycerol-3-phosphate dehydrogenase [NAD(+)], cytoplasmic (GPD1)
2. Anteisotridecanoyl-CoA + Glycerol 3-phosphate => Coenzyme A + LysoPA(a-13:0/0:0); catalysed by Glycerol-3-phosphate acyltransferase
3. LysoPA(a-13:0/0:0) + Isotetradecanoyl-CoA => PA(a-13:0/i-14:0) + Coenzyme A; catalysed by 1-Acyl-sn-glycerol-3-phosphate acyltransferase epsilon
4. Cytidine triphosphate + PA(a-13:0/i-14:0) => Pyrophosphate + CDP-DG(a-13:0/i-14:0); catalysed by Phosphatidate cytidylyltransferase 2
5. CDP-DG(a-13:0/i-14:0) + Glycerol 3-phosphate => PGP(a-13:0/i-14:0) + Cytidine monophosphate; catalysed by CDP-diacylglycerol--glycerol-3-phosphate 3-phosphatidyltransferase, mitochondrial

References
PMID 16305752, PMID 16276094, PMID 19393038